Pathway: Microbial metabolism in diverse environments - Lodderomyces beijingensis
KEGG pathway lbg01120
Organism: Lodderomyces beijingensis (Eukaryotes > Fungi > Ascomycetes > Pichiomycetes)
Projected from a reference pathway through KEGG orthologs, so not all of it need apply to this organism.
Class: Pathway map

Pentose phosphate pathway (Pentose phosphate cycle) (module M00004, complete in this genome)
1) beta-D-Glucose 6-phosphate <=> D-Glucono-1,5-lactone 6-phosphate. beta-D-Glucose 6-phosphate + NADP+ <=> D-Glucono-1,5-lactone 6-phosphate + NADPH + H+ (R02736, EC 1.1.1.363, 1.1.1.49). Catalysed by glucose-6-phosphate 1-dehydrogenase: ZWF1 (92205777). Alternatively: beta-D-Glucose 6-phosphate + NAD+ <=> D-Glucono-1,5-lactone 6-phosphate + NADH + H+ (R10907, EC 1.1.1.363). Catalysed by glucose-6-phosphate 1-dehydrogenase: ZWF1.
2) D-Glucono-1,5-lactone 6-phosphate <=> 6-Phospho-D-gluconate. D-Glucono-1,5-lactone 6-phosphate + H2O <=> 6-Phospho-D-gluconate (R02035, EC 3.1.1.31). Catalysed by 6-phosphogluconolactonase: SOL3 (92206942), LODBEIA_P34190 (92208615).
3) 6-Phospho-D-gluconate <=> D-Ribulose 5-phosphate. 6-Phospho-D-gluconate + NADP+ <=> D-Ribulose 5-phosphate + CO2 + NADPH + H+ (R01528, EC 1.1.1.44). Catalysed by 6-phosphogluconate dehydrogenase: GND1 (92206638). Alternatively: 6-Phospho-D-gluconate + NAD+ <=> D-Ribulose 5-phosphate + CO2 + NADH + H+ (R10221, EC 1.1.1.343). Catalysed by 6-phosphogluconate dehydrogenase: GND1.
4) D-Ribulose 5-phosphate <=> D-Xylulose 5-phosphate (R01529, EC 5.1.3.1). Catalysed by ribulose-phosphate 3-epimerase: LODBEIA_P57920 (92210988).
5) From the product of step 3: D-Ribulose 5-phosphate <=> D-Ribose 5-phosphate. D-Ribose 5-phosphate <=> D-Ribulose 5-phosphate (R01056, EC 5.3.1.6). Catalysed by ribose 5-phosphate isomerase A: RKI1 (92207440).
6) D-Ribose 5-phosphate + D-Xylulose 5-phosphate <=> Sedoheptulose 7-phosphate + D-Glyceraldehyde 3-phosphate. Sedoheptulose 7-phosphate + D-Glyceraldehyde 3-phosphate <=> D-Ribose 5-phosphate + D-Xylulose 5-phosphate (R01641, EC 2.2.1.1). Catalysed by transketolase: TKL1 (92205912).
7) Sedoheptulose 7-phosphate + D-Glyceraldehyde 3-phosphate <=> D-Erythrose 4-phosphate + D-Fructose 6-phosphate (R08575, EC 2.2.1.2). Catalysed by transaldolase: TAL1 (92206725).
8) D-Erythrose 4-phosphate + D-Xylulose 5-phosphate <=> D-Fructose 6-phosphate + D-Glyceraldehyde 3-phosphate. D-Fructose 6-phosphate + D-Glyceraldehyde 3-phosphate <=> D-Erythrose 4-phosphate + D-Xylulose 5-phosphate (R01067, EC 2.2.1.1). Catalysed by transketolase: TKL1.
9) D-Fructose 6-phosphate <=> alpha-D-Glucose 6-phosphate. alpha-D-Glucose 6-phosphate <=> D-Fructose 6-phosphate (R13199, EC 5.3.1.9). Catalysed by glucose-6-phosphate isomerase: PGI1 (92206950).
10) alpha-D-Glucose 6-phosphate <=> beta-D-Glucose 6-phosphate (R02739, EC 5.1.3.15, 5.3.1.9). Catalysed by glucose-6-phosphate 1-epimerase: LODBEIA_P00770 (92205273), LODBEIA_P10910 (92206287), LODBEIA_P20430 (92207239), LODBEIA_P31540 (92208350); glucose-6-phosphate isomerase: PGI1.

Assimilatory sulfate reduction, sulfate => H2S (module M00176, complete in this genome)
1) Sulfate <=> Adenylyl sulfate. ATP + Sulfate <=> Diphosphate + Adenylyl sulfate (R00529, EC 2.7.7.4). Catalysed by sulfate adenylyltransferase: MET3 (92206637).
2) Adenylyl sulfate <=> 3'-Phosphoadenylyl sulfate. ATP + Adenylyl sulfate <=> ADP + 3'-Phosphoadenylyl sulfate (R00509, EC 2.7.1.25). Catalysed by adenylylsulfate kinase: LODBEIA_P00290 (92205225), LODBEIA_P11390 (92206335), LODBEIA_P11960 (92206392), LODBEIA_P20910 (92207287), LODBEIA_P31060 (92208302), LODBEIA_P38990 (92209095), LODBEIA_P47090 (92209905), LODBEIA_P47660 (92209962), LODBEIA_P57330 (92210929).
3) 3'-Phosphoadenylyl sulfate <=> Sulfite. Thioredoxin + 3'-Phosphoadenylyl sulfate <=> Thioredoxin disulfide + Sulfite + Adenosine 3',5'-bisphosphate (R02021, EC 1.8.4.8). Catalysed by phosphoadenosine phosphosulfate reductase: MET16 (92209168).
4) Sulfite <=> Hydrogen sulfide. Hydrogen sulfide + 3 NADP+ + 3 H2O <=> Sulfite + 3 NADPH + 3 H+ (R00858, EC 1.8.1.2). Catalysed by sulfite reductase (NADPH) flavoprotein alpha-component: MET10 (92208837); sulfite reductase (NADPH) hemoprotein beta-component: ECM17 (92207745).

Reductive pentose phosphate cycle (Calvin cycle) (module M00165, partly present)
1) CO2 + D-Ribulose 1,5-bisphosphate <=> 3-Phospho-D-glycerate. Reaction R00024. No gene is listed for this step.
2) 3-Phospho-D-glycerate <=> 3-Phospho-D-glyceroyl phosphate. ATP + 3-Phospho-D-glycerate <=> ADP + 3-Phospho-D-glyceroyl phosphate (R01512, EC 2.7.2.3). Catalysed by phosphoglycerate kinase: PGK1 (92209486).
3) 3-Phospho-D-glyceroyl phosphate <=> D-Glyceraldehyde 3-phosphate. D-Glyceraldehyde 3-phosphate + Orthophosphate + NAD+ <=> 3-Phospho-D-glyceroyl phosphate + NADH + H+ (R01061, EC 1.2.1.12). Catalysed by glyceraldehyde 3-phosphate dehydrogenase (phosphorylating): TDH3 (92208387).
4) D-Glyceraldehyde 3-phosphate <=> Glycerone phosphate (R01015, EC 5.3.1.1). Catalysed by triosephosphate isomerase (TIM): TPI1 (92208452).
5) D-Glyceraldehyde 3-phosphate + Glycerone phosphate <=> D-Fructose 1,6-bisphosphate. D-Fructose 1,6-bisphosphate <=> Glycerone phosphate + D-Glyceraldehyde 3-phosphate (R01068, EC 4.1.2.13). Catalysed by fructose-bisphosphate aldolase, class II: FBA1 (92210192).
6) D-Fructose 1,6-bisphosphate <=> D-Fructose 6-phosphate. D-Fructose 1,6-bisphosphate + H2O <=> D-Fructose 6-phosphate + Orthophosphate (R00762, EC 3.1.3.11). Catalysed by fructose-1,6-bisphosphatase I: FBP1 (92208437).
7) D-Fructose 6-phosphate + D-Glyceraldehyde 3-phosphate <=> D-Erythrose 4-phosphate + D-Xylulose 5-phosphate. Reaction R01067 (TKL1), as in step 8 of module M00004.
8) D-Erythrose 4-phosphate + Glycerone phosphate <=> Sedoheptulose 1,7-bisphosphate. Sedoheptulose 1,7-bisphosphate <=> Glycerone phosphate + D-Erythrose 4-phosphate (R01829, EC 4.1.2.13). Catalysed by fructose-bisphosphate aldolase, class II: FBA1.
9) From the product of step 7: D-Erythrose 4-phosphate + D-Fructose 6-phosphate <=> Sedoheptulose 7-phosphate + D-Glyceraldehyde 3-phosphate. Reaction R08575 (TAL1), as in step 7 of module M00004.
10) From the product of step 8: Sedoheptulose 1,7-bisphosphate <=> Sedoheptulose 7-phosphate. Reaction R01845. No gene is listed for this step.
11) Sedoheptulose 7-phosphate + D-Glyceraldehyde 3-phosphate <=> D-Ribose 5-phosphate + D-Xylulose 5-phosphate. Reaction R01641 (TKL1), as in step 6 of module M00004.
12) D-Ribose 5-phosphate <=> D-Ribulose 5-phosphate. Reaction R01056 (RKI1), as in step 5 of module M00004.
13) From the product of step 11: D-Xylulose 5-phosphate <=> D-Ribulose 5-phosphate. Reaction R01529 (LODBEIA_P57920), as in step 4 of module M00004.
14) D-Ribulose 5-phosphate <=> D-Ribulose 1,5-bisphosphate. Reaction R01523. No gene is listed for this step.

C4-dicarboxylic acid cycle, phosphoenolpyruvate carboxykinase type (module M00170, partly present)
1) Phosphoenolpyruvate <=> Oxaloacetate. Reaction R00345. No gene is listed for this step.
2) Oxaloacetate <=> L-Aspartate. L-Aspartate + 2-Oxoglutarate <=> Oxaloacetate + L-Glutamate (R00355, EC 2.6.1.1). Catalysed by aspartate aminotransferase, cytoplasmic: AAT21 (92207031); aspartate aminotransferase, mitochondrial: AAT1 (92205674).
3) L-Aspartate <=> Oxaloacetate. Reaction R00355 (AAT21, AAT1), as in step 2 of module M00170.
4) Oxaloacetate <=> Phosphoenolpyruvate. ATP + Oxaloacetate <=> ADP + Phosphoenolpyruvate + CO2 (R00341, EC 4.1.1.49). Catalysed by phosphoenolpyruvate carboxykinase (ATP): PCK1 (92206231).

Further reactions
  Acetyl-CoA <=> Malonyl-CoA. ATP + Acetyl-CoA + HCO3- <=> ADP + Orthophosphate + Malonyl-CoA (R00742, EC 6.4.1.2). Catalysed by acetyl-CoA carboxylase / biotin carboxylase 1: ACC1 (92205762).
  Succinate <=> Fumarate. Quinone + Succinate <=> Hydroquinone + Fumarate (R02164, EC 1.3.5.1). Catalysed by succinate dehydrogenase (ubiquinone) flavoprotein subunit: SDH1 (92207843), SDH12 (92209147); succinate dehydrogenase (ubiquinone) iron-sulfur subunit: SDH2 (92206833); succinate dehydrogenase (ubiquinone) cytochrome b560 subunit: LODBEIA_P01890 (92205385); succinate dehydrogenase (ubiquinone) membrane anchor subunit: LODBEIA_P28910 (92208087), SDH4 (92210569).
  Fumarate <=> (S)-Malate. (S)-Malate <=> Fumarate + H2O (R01082, EC 4.2.1.2). Catalysed by fumarate hydratase, class II: FUM11 (92206879), FUM12 (92208420).
  Acetoacetyl-CoA <=> Acetyl-CoA. 2 Acetyl-CoA <=> CoA + Acetoacetyl-CoA (R00238, EC 2.3.1.9). Catalysed by acetyl-CoA C-acetyltransferase: ERG10 (92209562).
  Pyruvate <=> Oxaloacetate. ATP + Pyruvate + HCO3- <=> ADP + Orthophosphate + Oxaloacetate (R00344, EC 6.4.1.1). Catalysed by pyruvate carboxylase: PYC2 (92210272).
  Oxaloacetate <=> (S)-Malate. (S)-Malate + NAD+ <=> Oxaloacetate + NADH + H+ (R00342, EC 1.1.1.37). Catalysed by malate dehydrogenase: MDH1 (92205821), MDH1-3 (92208705), MDH1-1 (92210049).
  2-Oxoglutarate <=> Isocitrate. Isocitrate + NADP+ <=> 2-Oxoglutarate + CO2 + NADPH + H+ (R00267, EC 1.1.1.42). Catalysed by isocitrate dehydrogenase: IDP1 (92205341), IDP2 (92206195).
  Isocitrate <=> cis-Aconitate. Isocitrate <=> cis-Aconitate + H2O (R01900, EC 4.2.1.3). Catalysed by aconitate hydratase: ACO1 (92207009).
  cis-Aconitate <=> Citrate. Citrate <=> cis-Aconitate + H2O (R01325, EC 4.2.1.3). Catalysed by aconitate hydratase: ACO1.
  2-Oxoglutarate + Acetyl-CoA <=> (R)-2-Hydroxybutane-1,2,4-tricarboxylate. Acetyl-CoA + H2O + 2-Oxoglutarate <=> (R)-2-Hydroxybutane-1,2,4-tricarboxylate + CoA (R00271, EC 2.3.3.14). Catalysed by homocitrate synthase: LYS21 (92207809), LYS22 (92209571).
  (R)-2-Hydroxybutane-1,2,4-tricarboxylate <=> (Z)-But-1-ene-1,2,4-tricarboxylate. (R)-2-Hydroxybutane-1,2,4-tricarboxylate <=> (Z)-But-1-ene-1,2,4-tricarboxylate + H2O (R03444, EC 4.2.1.-). Catalysed by homoaconitase: ACO2 (92206901).
  (Z)-But-1-ene-1,2,4-tricarboxylate <=> Homoisocitrate. Homoisocitrate <=> (Z)-But-1-ene-1,2,4-tricarboxylate + H2O (R04371, EC 4.2.1.36). Catalysed by homoaconitate hydratase: LYS4 (92209228).
  Homoisocitrate <=> 2-Oxoadipate. Homoisocitrate + NAD+ <=> 2-Oxoadipate + CO2 + NADH + H+ (R01934, EC 1.1.1.87). Catalysed by homoisocitrate dehydrogenase: LYS12 (92206101).
  Oxaloacetate + Acetyl-CoA <=> Citrate. Citrate + CoA <=> Acetyl-CoA + H2O + Oxaloacetate (R00351, EC 2.3.3.1). Catalysed by citrate synthase: CIT1 (92206007).
  Isocitrate <=> Oxalosuccinate. Isocitrate + NADP+ <=> Oxalosuccinate + NADPH + H+ (R01899, EC 1.1.1.42). Catalysed by isocitrate dehydrogenase: IDP1, IDP2.
  Oxalosuccinate <=> 2-Oxoglutarate. Oxalosuccinate <=> 2-Oxoglutarate + CO2 (R00268, EC 1.1.1.42). Catalysed by isocitrate dehydrogenase: IDP1, IDP2.
  2-Oxoglutarate <=> L-Glutamate. L-Glutamate + NADP+ + H2O <=> 2-Oxoglutarate + Ammonia + NADPH + H+ (R00248, EC 1.4.1.4). Catalysed by glutamate dehydrogenase (NADP+): GDH3 (92210421).
  5-Oxopentanoate <=> Glutarate. 5-Oxopentanoate + NAD+ + H2O <=> Glutarate + NADH + H+ (R02401, EC 1.2.1.20). Catalysed by succinate-semialdehyde dehydrogenase / glutarate-semialdehyde dehydrogenase: UGA2 (92208026), LODBEIA_P35220 (92208718).
  Glycine <=> L-Serine. 5,10-Methylenetetrahydrofolate + Glycine + H2O <=> Tetrahydrofolate + L-Serine (R00945, EC 2.1.2.1). Catalysed by glycine hydroxymethyltransferase: SHM2 (92209269), LODBEIA_P60830 (92211279).
  L-Serine <=> Hydroxypyruvate. L-Serine + Glyoxylate <=> Hydroxypyruvate + Glycine (R00588, EC 2.6.1.45). Catalysed by alanine-glyoxylate transaminase / serine-glyoxylate transaminase / serine-pyruvate transaminase: LODBEIA_P40550 (92209251).
  Hydroxypyruvate <=> D-Glycerate. D-Glycerate + NAD+ <=> Hydroxypyruvate + NADH + H+ (R01388, EC 1.1.1.26). Catalysed by glyoxylate reductase: IFM3 (92209013).
  2-Phospho-D-glycerate <=> Phosphoenolpyruvate. 2-Phospho-D-glycerate <=> Phosphoenolpyruvate + H2O (R00658, EC 4.2.1.11). Catalysed by enolase 1/2/3: ENO1 (92205661).
  Pyruvate <=> L-Alanine. L-Alanine + 2-Oxoglutarate <=> Pyruvate + L-Glutamate (R00258, EC 2.6.1.2). Catalysed by alanine transaminase: ALT1 (92208719).
  Acetate <=> Acetyl-CoA. ATP + Acetate + CoA <=> AMP + Diphosphate + Acetyl-CoA (R00235, EC 6.2.1.1). Catalysed by acetyl-CoA synthetase: ACS2 (92207939), ACS1 (92208919).
  Formate + Tetrahydrofolate <=> 10-Formyltetrahydrofolate. Tetrahydrofolate + Formate + ATP <=> ADP + Orthophosphate + 10-Formyltetrahydrofolate (R00943, EC 6.3.4.3). Catalysed by methylenetetrahydrofolate dehydrogenase (NADP+) / methenyltetrahydrofolate cyclohydrolase / formyltetrahydrofolate synthetase: MIS12 (92206238), MIS11 (92206933).
  10-Formyltetrahydrofolate <=> 5,10-Methenyltetrahydrofolate. 5,10-Methenyltetrahydrofolate + H2O <=> 10-Formyltetrahydrofolate + H+ (R01655, EC 3.5.4.9). Catalysed by methylenetetrahydrofolate dehydrogenase (NADP+) / methenyltetrahydrofolate cyclohydrolase / formyltetrahydrofolate synthetase: MIS12, MIS11.
  5,10-Methenyltetrahydrofolate <=> 5,10-Methylenetetrahydrofolate. 5,10-Methylenetetrahydrofolate + NADP+ <=> 5,10-Methenyltetrahydrofolate + NADPH (R01220, EC 1.5.1.5). Catalysed by methylenetetrahydrofolate dehydrogenase (NADP+) / methenyltetrahydrofolate cyclohydrolase / formyltetrahydrofolate synthetase: MIS12, MIS11.
  (2R)-3-Sulfolactate <=> 3-Sulfopyruvate. (2R)-3-Sulfolactate + NAD+ <=> 3-Sulfopyruvate + NADH + H+ (R07136, EC 1.1.1.37). Catalysed by malate dehydrogenase: MDH1, MDH1-3, MDH1-1.
  L-Aspartate <=> 4-Phospho-L-aspartate. ATP + L-Aspartate <=> ADP + 4-Phospho-L-aspartate (R00480, EC 2.7.2.4). Catalysed by aspartate kinase: HOM3 (92209205).
  4-Phospho-L-aspartate <=> L-Aspartate 4-semialdehyde. L-Aspartate 4-semialdehyde + Orthophosphate + NADP+ <=> 4-Phospho-L-aspartate + NADPH + H+ (R02291, EC 1.2.1.11). Catalysed by aspartate-semialdehyde dehydrogenase: HOM2 (92205561).
  3-Oxopropanoate <=> Acetyl-CoA. 3-Oxopropanoate + CoA + NAD+ <=> Acetyl-CoA + CO2 + NADH + H+ (R00705, EC 1.2.1.18, 1.2.1.27). Catalysed by malonate-semialdehyde dehydrogenase (acetylating) / methylmalonate-semialdehyde dehydrogenase: ALD6 (92209196).
  3-Oxopropanoate <=> Acetyl-CoA. 3-Oxopropanoate + CoA + NADP+ <=> Acetyl-CoA + CO2 + NADPH + H+ (R00706, EC 1.2.1.18). Catalysed by malonate-semialdehyde dehydrogenase (acetylating) / methylmalonate-semialdehyde dehydrogenase: ALD6.
  Glycerone <=> Glycerone phosphate. ATP + Glycerone <=> ADP + Glycerone phosphate (R01011, EC 2.7.1.29). Catalysed by triose/dihydroxyacetone kinase / FAD-AMP lyase (cyclizing): DAK2 (92206529).
  D-Fructose 6-phosphate <=> D-Fructose 1,6-bisphosphate. ATP + D-Fructose 6-phosphate <=> ADP + D-Fructose 1,6-bisphosphate (R00756, EC 2.7.1.11). Catalysed by 6-phosphofructokinase 1: PFK1 (92210625), PFK2 (92211165).
  Acetaldehyde <=> Acetate. Acetaldehyde + NAD+ + H2O <=> Acetate + NADH + H+ (R00710, EC 1.2.1.3). Catalysed by aldehyde dehydrogenase (NAD+): LODBEIA_P16580 (92206854), LODBEIA_P29670 (92208163), LODBEIA_P44190 (92209615), LODBEIA_P44200 (92209616), LODBEIA_P60760 (92211272).
  Glycolate <=> Glyoxylate. Glycolate + NAD+ <=> Glyoxylate + NADH + H+ (R00717, EC 1.1.1.26). Catalysed by glyoxylate reductase: IFM3.
  3-Hydroxypropanoate <=> 3-Oxopropanoate. 3-Hydroxypropanoate + NAD+ <=> 3-Oxopropanoate + NADH + H+ (R01608, EC 1.1.1.59). Catalysed by 3-hydroxyisobutyrate/3-hydroxypropionate dehydrogenase: HPD1 (92209367).
  Succinate <=> Succinyl-CoA. ITP + Succinate + CoA <=> IDP + Orthophosphate + Succinyl-CoA (R00727, EC 6.2.1.4). Catalysed by succinyl-CoA synthetase alpha subunit: LSC1 (92208166); succinyl-CoA synthetase beta subunit: LSC2 (92206936).
  (S)-Malate <=> Glyoxylate. (S)-Malate + CoA <=> Acetyl-CoA + H2O + Glyoxylate (R00472, EC 2.3.3.9). Catalysed by malate synthase: MLS1 (92205791).
  Pyruvate <=> Phosphoenolpyruvate. ATP + Pyruvate <=> ADP + Phosphoenolpyruvate (R00200, EC 2.7.1.40). Catalysed by pyruvate kinase: CDC19 (92205534).
  Pyruvate <=> Acetyl-CoA. Pyruvate + CoA + NAD+ <=> Acetyl-CoA + CO2 + NADH + H+ (R00209, EC 1.2.1.104). Catalysed by pyruvate dehydrogenase E1 component subunit alpha: PDA1 (92209202); pyruvate dehydrogenase E1 component subunit beta: PDB1 (92210280); dihydrolipoyl dehydrogenase: LPD1 (92206884); pyruvate dehydrogenase E2 component (dihydrolipoyllysine-residue acetyltransferase): LAT1 (92211126).
  Succinate semialdehyde <=> Succinate. Succinate semialdehyde + NAD+ + H2O <=> Succinate + NADH + H+ (R00713, EC 1.2.1.16). Catalysed by succinate-semialdehyde dehydrogenase / glutarate-semialdehyde dehydrogenase: UGA2, LODBEIA_P35220.
  Succinate semialdehyde <=> Succinate. Succinate semialdehyde + NADP+ + H2O <=> Succinate + NADPH + H+ (R00714, EC 1.2.1.16, 1.2.1.79). Catalysed by succinate-semialdehyde dehydrogenase / glutarate-semialdehyde dehydrogenase: UGA2, LODBEIA_P35220.
  L-Glutamate <=> L-Glutamine. 2 L-Glutamate + NAD+ <=> L-Glutamine + 2-Oxoglutarate + NADH + H+ (R00093, EC 1.4.1.14). Catalysed by glutamate synthase (NADH): GLT1 (92205742).
  L-Glutamate <=> 2-Oxoglutarate. L-Glutamate + NAD+ + H2O <=> 2-Oxoglutarate + Ammonia + NADH + H+ (R00243, EC 1.4.1.2). Catalysed by glutamate dehydrogenase: GDH2 (92207684).
  2-Oxoglutarate <=> Succinyl-CoA. 2-Oxoglutarate + CoA + NAD+ <=> Succinyl-CoA + CO2 + NADH + H+ (R08549, EC 1.2.1.105). Catalysed by 2-oxoglutarate dehydrogenase E1 component: KGD1 (92207544); dihydrolipoyl dehydrogenase: LPD1; 2-oxoglutarate dehydrogenase E2 component (dihydrolipoamide succinyltransferase): KGD2 (92206812).
  L-Glutamate <=> 4-Aminobutanoate. L-Glutamate <=> 4-Aminobutanoate + CO2 (R00261, EC 4.1.1.15). Catalysed by glutamate decarboxylase: GAD1 (92205929), LODBEIA_P22580 (92207454).
  4-Aminobutanoate <=> Succinate semialdehyde. 4-Aminobutanoate + 2-Oxoglutarate <=> Succinate semialdehyde + L-Glutamate (R01648, EC 2.6.1.19). Catalysed by 4-aminobutyrate aminotransferase / (S)-3-amino-2-methylpropionate transaminase: UGA1 (92209548), UGA11 (92209802).
  L-Glutamate <=> L-Glutamyl-tRNA(Glu). tRNA(Glu) + L-Glutamate + ATP <=> L-Glutamyl-tRNA(Glu) + Diphosphate + AMP (R05578, EC 6.1.1.17). Catalysed by glutamyl-tRNA synthetase: LODBEIA_P08410 (92206037), GUS1 (92211017).
  5-Aminolevulinate <=> Porphobilinogen. 2 5-Aminolevulinate <=> Porphobilinogen + 2 H2O (R00036, EC 4.2.1.24). Catalysed by porphobilinogen synthase: HEM2 (92209841).
  Porphobilinogen <=> Hydroxymethylbilane. 4 Porphobilinogen + H2O <=> Hydroxymethylbilane + 4 Ammonia (R00084, EC 2.5.1.61). Catalysed by hydroxymethylbilane synthase: HEM3 (92208699).
  Hydroxymethylbilane <=> Uroporphyrinogen III. Hydroxymethylbilane <=> Uroporphyrinogen III + H2O (R03165, EC 4.2.1.75). Catalysed by uroporphyrinogen-III synthase: HEM4 (92208920).
  Uroporphyrinogen III <=> Precorrin 2. 2 S-Adenosyl-L-methionine + Uroporphyrinogen III <=> 2 S-Adenosyl-L-homocysteine + Precorrin 2 (R03194, EC 2.1.1.107). Catalysed by uroporphyrin-III C-methyltransferase: MET1 (92205578).
  Precorrin 2 <=> Sirohydrochlorin. Precorrin 2 + NAD+ <=> Sirohydrochlorin + NADH + H+ (R03947, EC 1.3.1.76). Catalysed by precorrin-2 dehydrogenase / sirohydrochlorin ferrochelatase: MET8 (92208361).
  Isocitrate <=> Glyoxylate. Isocitrate <=> Succinate + Glyoxylate (R00479, EC 4.1.3.1). Catalysed by isocitrate/methylisocitrate lyase: ICL1 (92207788).
  Isocitrate <=> 2-Oxoglutarate. Isocitrate + NAD+ <=> 2-Oxoglutarate + CO2 + NADH + H+ (R00709, EC 1.1.1.41). Catalysed by isocitrate dehydrogenase (NAD+): IDH1 (92205807), IDH2 (92209825).
  3-Phospho-D-glycerate <=> 3-Phosphonooxypyruvate. 3-Phospho-D-glycerate + NAD+ <=> 3-Phosphonooxypyruvate + NADH + H+ (R01513, EC 1.1.1.95). Catalysed by D-3-phosphoglycerate dehydrogenase / 2-oxoglutarate reductase: SER33 (92205845).
  D-Ribose 5-phosphate <=> 5-Phospho-alpha-D-ribose 1-diphosphate. ATP + D-Ribose 5-phosphate <=> AMP + 5-Phospho-alpha-D-ribose 1-diphosphate (R01049, EC 2.7.6.1). Catalysed by ribose-phosphate pyrophosphokinase: LODBEIA_P00110 (92205207), PRS1 (92205710), LODBEIA_P11570 (92206353), LODBEIA_P11780 (92206374), LODBEIA_P21090 (92207305), PRS5 (92207752), LODBEIA_P30880 (92208284), LODBEIA_P39170 (92209113), LODBEIA_P47270 (92209923), LODBEIA_P47480 (92209944), LODBEIA_P50010 (92210197), LODBEIA_P57510 (92210947).
  Hydrogen sulfide + O-Acetyl-L-serine <=> Acetate + L-Cysteine. O-Acetyl-L-serine + Hydrogen sulfide <=> L-Cysteine + Acetate (R00897, EC 2.5.1.47). Catalysed by cysteine synthase: LODBEIA_P42600 (92209456), LODBEIA_P58400 (92211036); O-acetylhomoserine/O-acetylserine sulfhydrylase: MET15 (92210157).
  L-Serine <=> 5,10-Methylenetetrahydromethanopterin. L-Serine + 5,6,7,8-Tetrahydromethanopterin <=> 5,10-Methylenetetrahydromethanopterin + Glycine + H2O (R09099, EC 2.1.2.1). Catalysed by glycine hydroxymethyltransferase: SHM2, LODBEIA_P60830.
  2-Phospho-D-glycerate <=> 3-Phospho-D-glycerate (R01518, EC 5.4.2.11). Catalysed by 2,3-bisphosphoglycerate-dependent phosphoglycerate mutase: GPM2 (92207943), GPM1 (92209845).
  alpha-D-Glucose 6-phosphate <=> beta-D-Fructose 6-phosphate (R02740, EC 5.3.1.9). Catalysed by glucose-6-phosphate isomerase: PGI1.
  Phenylacetic acid <=> 2-Hydroxyphenylacetate. Phenylacetic acid + [Reduced NADPH---hemoprotein reductase] + Oxygen <=> 2-Hydroxyphenylacetate + [Oxidized NADPH---hemoprotein reductase] + H2O (R05487, EC 1.14.14.54). Catalysed by phenylacetate 2-hydroxylase: LODBEIA_P52480 (92210444).
  3-Fumarylpyruvate <=> Fumarate + Pyruvate. 3-Fumarylpyruvate + H2O <=> Fumarate + Pyruvate (R01085, EC 3.7.1.5). Catalysed by acylpyruvate hydrolase: LODBEIA_P12910 (92206487).
  Phenol <=> Catechol. Phenol + Oxygen + NADPH + H+ <=> Catechol + NADP+ + H2O (R00815, EC 1.14.13.7). Catalysed by phenol 2-monooxygenase (NADPH): LODBEIA_P53960 (92210592).
  Formate <=> CO2. Formate + NAD+ <=> H+ + CO2 + NADH (R00519, EC 1.17.1.9). Catalysed by formate dehydrogenase: FDH1 (92206645), LODBEIA_P50710 (92210267).
  S-(Hydroxymethyl)glutathione <=> S-Formylglutathione. S-(Hydroxymethyl)glutathione + NAD+ <=> S-Formylglutathione + NADH + H+ (R06983, EC 1.1.1.284). Catalysed by S-(hydroxymethyl)glutathione dehydrogenase / alcohol dehydrogenase: FDH3 (92207184).
  S-Formylglutathione <=> Formate. S-Formylglutathione + H2O <=> Formate + Glutathione (R00527, EC 3.1.2.12). Catalysed by S-formylglutathione hydrolase: LODBEIA_P19230 (92207119).
  5-Methyltetrahydrofolate <=> 5,10-Methylenetetrahydrofolate. 5-Methyltetrahydrofolate + NADP+ <=> 5,10-Methylenetetrahydrofolate + NADPH + H+ (R01224, EC 1.5.1.53). Catalysed by methylenetetrahydrofolate reductase (NADPH): MET13 (92207516), LODBEIA_P35070 (92208703).
  3-Cresol <=> 2,3-Dihydroxytoluene. 3-Cresol + Oxygen + NADPH + H+ <=> 2,3-Dihydroxytoluene + NADP+ + H2O (R03566, EC 1.14.13.7). Catalysed by phenol 2-monooxygenase (NADPH): LODBEIA_P53960.
  D-Gluconic acid <=> 6-Phospho-D-gluconate. ATP + D-Gluconic acid <=> ADP + 6-Phospho-D-gluconate (R01737, EC 2.7.1.12). Catalysed by gluconokinase: LODBEIA_P43690 (92209565).
  2-Dehydro-3-deoxy-D-gluconate <=> (4S)-4,6-Dihydroxy-2,5-dioxohexanoate. 2-Dehydro-3-deoxy-D-gluconate + NAD+ <=> (4S)-4,6-Dihydroxy-2,5-dioxohexanoate + NADH + H+ (R01542, EC 1.1.1.127). Catalysed by 2-dehydro-3-deoxy-D-gluconate 5-dehydrogenase: LODBEIA_P53000 (92210496).
  Urate <=> 5-Hydroxyisourate. Urate + Oxygen + H2O <=> 5-Hydroxyisourate + Hydrogen peroxide (R02106, EC 1.7.3.3). Catalysed by urate oxidase: LODBEIA_P45080 (92209704).
  5-Hydroxyisourate <=> 5-Hydroxy-2-oxo-4-ureido-2,5-dihydro-1H-imidazole-5-carboxylate. 5-Hydroxyisourate + H2O <=> 5-Hydroxy-2-oxo-4-ureido-2,5-dihydro-1H-imidazole-5-carboxylate (R06601, EC 3.5.2.17). Catalysed by 5-hydroxyisourate hydrolase: LODBEIA_P37420 (92208938).
  (S)-Allantoin <=> Allantoate. (S)-Allantoin + H2O <=> Allantoate (R02425, EC 3.5.2.5). Catalysed by allantoinase: DAL1 (92207342).
  Allantoate <=> (S)-Ureidoglycolate + Urea. Allantoate + H2O <=> (S)-Ureidoglycolate + Urea (R02422, EC 3.5.3.4). Catalysed by allantoicase: LODBEIA_P45500 (92209746).
  Urea <=> Cyanamide. Urea <=> Cyanamide + H2O (R00778, EC 4.2.1.69). Catalysed by cyanamide hydratase: LODBEIA_P44610 (92209657).
  Ammonia <=> L-Glutamine. ATP + L-Glutamate + Ammonia <=> ADP + Orthophosphate + L-Glutamine (R00253, EC 6.3.1.2). Catalysed by glutamine synthetase: GLN1 (92206652).
  1,3,7-Trimethyluric acid <=> 3,6,8-Trimethylallantoin. 1,3,7-Trimethyluric acid + Oxygen + 2 H2O <=> 3,6,8-Trimethylallantoin + CO2 + Hydrogen peroxide (R07981, EC 1.7.3.3). Catalysed by urate oxidase: LODBEIA_P45080.
  Acrylic acid <=> Acrylamide. Acrylic acid + Ammonia <=> Acrylamide + H2O (R05551, EC 3.5.1.4). Catalysed by amidase: LODBEIA_P52040 (92210400), LODBEIA_P60720 (92211268), LODBEIA_P60730 (92211269), LODBEIA_P60740 (92211270).
  Sulfate <=> Adenylyl sulfate. ADP + Sulfate <=> Orthophosphate + Adenylyl sulfate (R00530, EC 2.7.7.5). Catalysed by sulfate adenylyltransferase (ADP) / ATP adenylyltransferase: APA2 (92209280).
  3'-Phosphoadenylyl sulfate <=> Adenylyl sulfate. 3'-Phosphoadenylyl sulfate + H2O <=> Adenylyl sulfate + Orthophosphate (R00508, EC 3.1.3.7). Catalysed by 3'(2'), 5'-bisphosphate nucleotidase: LODBEIA_P43090 (92209505).
  O-Succinyl-L-homoserine + Hydrogen sulfide <=> L-Homocysteine + Succinate (R01288, EC 2.5.1.48). Catalysed by cystathionine gamma-synthase: STR2 (92208256).
  Thiosulfate <=> Sulfite. Thiosulfate + Cyanide ion <=> Sulfite + Thiocyanate (R01931, EC 2.8.1.1). Catalysed by thiosulfate/3-mercaptopyruvate sulfurtransferase: LODBEIA_P34200 (92208616).
  D-Glucose 1-phosphate <=> UDP-glucose. UTP + D-Glucose 1-phosphate <=> Diphosphate + UDP-glucose (R00289, EC 2.7.7.9). Catalysed by UTP--glucose-1-phosphate uridylyltransferase: UGP1 (92206840).
  O-Phospho-L-serine <=> L-Serine. O-Phospho-L-serine + H2O <=> L-Serine + Orthophosphate (R00582, EC 3.1.3.3). Catalysed by phosphoserine phosphatase: SER2 (92209612).
  Ethanol <=> Acetaldehyde. Ethanol + NADP+ <=> Acetaldehyde + NADPH + H+ (R00746, EC 1.1.1.2). Catalysed by alcohol dehydrogenase (NADP+): LODBEIA_P41960 (92209392).
  Ethanol <=> Acetaldehyde. Ethanol + NAD+ <=> Acetaldehyde + NADH + H+ (R00754, EC 1.1.1.1). Catalysed by S-(hydroxymethyl)glutathione dehydrogenase / alcohol dehydrogenase: FDH3; alcohol dehydrogenase, propanol-preferring: ADH2 (92205913), ADH5 (92206167), LODBEIA_P24520 (92207648), LODBEIA_P54730 (92210669), LODBEIA_P54740 (92210670), LODBEIA_P54750 (92210671).
  D-Fructose 1-phosphate <=> Glycerone phosphate. D-Fructose 1-phosphate <=> Glycerone phosphate + D-Glyceraldehyde (R02568, EC 4.1.2.13). Catalysed by fructose-bisphosphate aldolase, class II: FBA1.
  beta-D-Glucose <=> beta-D-Glucose 6-phosphate. ATP + beta-D-Glucose <=> ADP + beta-D-Glucose 6-phosphate (R01600, EC 2.7.1.1). Catalysed by hexokinase: HXK1 (92206448), GLK1 (92206802), HXK2 (92206877).
  alpha-D-Glucose <=> alpha-D-Glucose 6-phosphate. ATP + alpha-D-Glucose <=> ADP + alpha-D-Glucose 6-phosphate (R01786, EC 2.7.1.1). Catalysed by hexokinase: HXK1, GLK1, HXK2.
  D-Glucose 1-phosphate <=> alpha-D-Glucose 6-phosphate (R00959, EC 5.4.2.2). Catalysed by phosphoglucomutase: PGM2 (92206279), LODBEIA_P32510 (92208447).
  Pyridoxine <=> Pyridoxal. Pyridoxine + NADP+ <=> Pyridoxal + NADPH + H+ (R01708, EC 1.1.1.65). Catalysed by pyridoxine 4-dehydrogenase: LODBEIA_P18880 (92207084), LODBEIA_P18890 (92207085), LODBEIA_P39470 (92209143).
  Pyridoxamine <=> Pyridoxal. Pyridoxamine + H2O + Oxygen <=> Pyridoxal + Ammonia + Hydrogen peroxide (R01710, EC 1.4.3.5). Catalysed by pyridoxamine 5'-phosphate oxidase: PDX3 (92206791), LODBEIA_P61240 (92211320).
  Pyridoxine <=> Pyridoxal. Pyridoxine + Oxygen <=> Pyridoxal + Hydrogen peroxide (R01711, EC 1.4.3.5). Catalysed by pyridoxamine 5'-phosphate oxidase: PDX3, LODBEIA_P61240.
  L-Homoserine <=> O-Phospho-L-homoserine. ATP + L-Homoserine <=> ADP + O-Phospho-L-homoserine (R01771, EC 2.7.1.39). Catalysed by homoserine kinase: LODBEIA_P00610 (92205257), LODBEIA_P11070 (92206303), LODBEIA_P12280 (92206424), LODBEIA_P20590 (92207255), LODBEIA_P31380 (92208334), LODBEIA_P38670 (92209063), LODBEIA_P46770 (92209873), LODBEIA_P47980 (92209994), LODBEIA_P57010 (92210897).
  O-Phospho-L-homoserine <=> L-Threonine. O-Phospho-L-homoserine + H2O <=> L-Threonine + Orthophosphate (R01466, EC 4.2.3.1). Catalysed by threonine synthase: LODBEIA_P00030 (92205199), LODBEIA_P11650 (92206361), LODBEIA_P11700 (92206366), LODBEIA_P21170 (92207313), LODBEIA_P30800 (92208276), LODBEIA_P39250 (92209121), LODBEIA_P47350 (92209931), LODBEIA_P47400 (92209936), LODBEIA_P57590 (92210955).
  L-Threonine <=> Glycine. L-Threonine <=> Glycine + Acetaldehyde (R00751, EC 4.1.2.48). Catalysed by threonine aldolase: GLY1 (92205956), LODBEIA_P16590 (92206855).
  L-Homoserine <=> L-Aspartate 4-semialdehyde. L-Homoserine + NAD+ <=> L-Aspartate 4-semialdehyde + NADH + H+ (R01773, EC 1.1.1.3). Catalysed by homoserine dehydrogenase: HOM6 (92208013).
  L-Homoserine <=> L-Aspartate 4-semialdehyde. L-Homoserine + NADP+ <=> L-Aspartate 4-semialdehyde + NADPH + H+ (R01775, EC 1.1.1.3). Catalysed by homoserine dehydrogenase: HOM6.
  L-Homoserine <=> O-Succinyl-L-homoserine. Succinyl-CoA + L-Homoserine <=> CoA + O-Succinyl-L-homoserine (R01777, EC 2.3.1.46). Catalysed by homoserine O-acetyltransferase/O-succinyltransferase: MET2 (92206206).
  6-Hydroxyhexanoic acid <=> Adipate semialdehyde. 6-Hydroxyhexanoic acid + NADP+ <=> Adipate semialdehyde + NADPH + H+ (R05231, EC 1.1.1.2). Catalysed by alcohol dehydrogenase (NADP+): LODBEIA_P41960.
  4-Nitrophenyl phosphate <=> 4-Nitrophenol. 4-Nitrophenyl phosphate + H2O <=> 4-Nitrophenol + Orthophosphate (R03024, EC 3.1.3.41). Catalysed by 4-nitrophenyl phosphatase: PHO15 (92205753), PHO13 (92208808), LODBEIA_P49200 (92210116).
  O-Phospho-L-serine <=> 3-Phosphonooxypyruvate. O-Phospho-L-serine + 2-Oxoglutarate <=> 3-Phosphonooxypyruvate + L-Glutamate (R04173, EC 2.6.1.52). Catalysed by phosphoserine aminotransferase: SER1 (92207741).
  Protoanemonin <=> cis-Acetylacrylate. Protoanemonin + H2O <=> cis-Acetylacrylate (R05510, EC 3.1.1.45). Catalysed by carboxymethylenebutenolidase: LODBEIA_P28930 (92208089).
  cis-4-Carboxymethylenebut-2-en-4-olide <=> 2-Maleylacetate. cis-4-Carboxymethylenebut-2-en-4-olide + H2O <=> 2-Maleylacetate (R03893, EC 3.1.1.45). Catalysed by carboxymethylenebutenolidase: LODBEIA_P28930.
  Chloroacetaldehyde <=> Chloroacetic acid. Chloroacetaldehyde + NAD+ + H2O <=> Chloroacetic acid + NADH + H+ (R05286, EC 1.2.1.3). Catalysed by aldehyde dehydrogenase (NAD+): LODBEIA_P16580, LODBEIA_P29670, LODBEIA_P44190, LODBEIA_P44200, LODBEIA_P60760.
  trans-3-Chloro-2-propene-1-ol <=> trans-3-Chloroallyl aldehyde. trans-3-Chloro-2-propene-1-ol + NAD+ <=> trans-3-Chloroallyl aldehyde + NADH + H+ (R05233, EC 1.1.1.1). Catalysed by S-(hydroxymethyl)glutathione dehydrogenase / alcohol dehydrogenase: FDH3; alcohol dehydrogenase, propanol-preferring: ADH2, ADH5, LODBEIA_P24520, LODBEIA_P54730, LODBEIA_P54740, LODBEIA_P54750.
  trans-3-Chloroallyl aldehyde <=> trans-3-Chloroacrylic acid. trans-3-Chloroallyl aldehyde + H2O <=> trans-3-Chloroacrylic acid + 2 H+ (R05237, EC 1.2.1.3). Catalysed by aldehyde dehydrogenase (NAD+): LODBEIA_P16580, LODBEIA_P29670, LODBEIA_P44190, LODBEIA_P44200, LODBEIA_P60760.
  cis-3-Chloro-2-propene-1-ol <=> cis-3-Chloroallyl aldehyde. cis-3-Chloro-2-propene-1-ol + NAD+ <=> cis-3-Chloroallyl aldehyde + NADH + H+ (R05234, EC 1.1.1.1). Catalysed by S-(hydroxymethyl)glutathione dehydrogenase / alcohol dehydrogenase: FDH3; alcohol dehydrogenase, propanol-preferring: ADH2, ADH5, LODBEIA_P24520, LODBEIA_P54730, LODBEIA_P54740, LODBEIA_P54750.
  cis-3-Chloroallyl aldehyde <=> cis-3-Chloroacrylic acid. cis-3-Chloroallyl aldehyde + H2O <=> cis-3-Chloroacrylic acid + 2 H+ (R05238, EC 1.2.1.3). Catalysed by aldehyde dehydrogenase (NAD+): LODBEIA_P16580, LODBEIA_P29670, LODBEIA_P44190, LODBEIA_P44200, LODBEIA_P60760.
  cis-2-Chloro-4-carboxymethylenebut-2-en-1,4-olide <=> 2-Chloromaleylacetate. cis-2-Chloro-4-carboxymethylenebut-2-en-1,4-olide + H2O <=> 2-Chloromaleylacetate (R05511, EC 3.1.1.45). Catalysed by carboxymethylenebutenolidase: LODBEIA_P28930.
  trans-4-Carboxymethylenebut-2-en-4-olide <=> 2-Maleylacetate. trans-4-Carboxymethylenebut-2-en-4-olide + H2O <=> 2-Maleylacetate (R06838, EC 3.1.1.45). Catalysed by carboxymethylenebutenolidase: LODBEIA_P28930.
  Urea-1-carboxylate <=> CO2. Urea-1-carboxylate + H2O <=> 2 CO2 + 2 Ammonia (R00005, EC 3.5.1.54). Catalysed by urea carboxylase / allophanate hydrolase: DUR1,2 (92207816).
  2,5-Dichloro-carboxymethylenebut-2-en-4-olide <=> 2,5-Dichloro-4-oxohex-2-enedioate. 2,5-Dichloro-carboxymethylenebut-2-en-4-olide + H2O <=> 2,5-Dichloro-4-oxohex-2-enedioate (R06835, EC 3.1.1.45). Catalysed by carboxymethylenebutenolidase: LODBEIA_P28930.
  1-Hydroxymethylnaphthalene <=> 1-Naphthaldehyde. 1-Hydroxymethylnaphthalene + NAD+ <=> 1-Naphthaldehyde + NADH + H+ (R06917, EC 1.1.1.1). Catalysed by S-(hydroxymethyl)glutathione dehydrogenase / alcohol dehydrogenase: FDH3; alcohol dehydrogenase, propanol-preferring: ADH2, ADH5, LODBEIA_P24520, LODBEIA_P54730, LODBEIA_P54740, LODBEIA_P54750.
  (2-Naphthyl)methanol <=> 2-Naphthaldehyde. (2-Naphthyl)methanol + NAD+ <=> 2-Naphthaldehyde + NADH + H+ (R06927, EC 1.1.1.1). Catalysed by S-(hydroxymethyl)glutathione dehydrogenase / alcohol dehydrogenase: FDH3; alcohol dehydrogenase, propanol-preferring: ADH2, ADH5, LODBEIA_P24520, LODBEIA_P54730, LODBEIA_P54740, LODBEIA_P54750.
  2-Phenylacetamide <=> Phenylacetic acid. 2-Phenylacetamide + H2O <=> Phenylacetic acid + Ammonia (R02540, EC 3.5.1.4). Catalysed by amidase: LODBEIA_P52040, LODBEIA_P60720, LODBEIA_P60730, LODBEIA_P60740.
  Benzamide <=> Benzoate. Benzamide + H2O <=> Benzoate + Ammonia (R05590, EC 3.5.1.4). Catalysed by amidase: LODBEIA_P52040, LODBEIA_P60720, LODBEIA_P60730, LODBEIA_P60740.
  5-Fluoromuconolactone <=> 2-Maleylacetate. 5-Fluoromuconolactone + H2O <=> 2-Maleylacetate + Hydrofluoric acid (R08120, EC 3.1.1.45). Catalysed by carboxymethylenebutenolidase: LODBEIA_P28930.
  4-Fluoromuconolactone <=> 2-Maleylacetate. 4-Fluoromuconolactone + H2O <=> 2-Maleylacetate + Hydrofluoric acid (R08121, EC 3.1.1.45). Catalysed by carboxymethylenebutenolidase: LODBEIA_P28930.
  2,3,5-Trichlorodienelactone <=> 2,3,5-Trichloromaleylacetate. 2,3,5-Trichlorodienelactone + H2O <=> 2,3,5-Trichloromaleylacetate (R09136, EC 3.1.1.45). Catalysed by carboxymethylenebutenolidase: LODBEIA_P28930.
  3-Chloro-2-methyldienelactone <=> 3-Chloro-2-methylmaleylacetate. 3-Chloro-2-methyldienelactone + H2O <=> 3-Chloro-2-methylmaleylacetate (R09220, EC 3.1.1.45). Catalysed by carboxymethylenebutenolidase: LODBEIA_P28930.
  2-Chloro-5-methyl-cis-dienelactone <=> 2-Chloro-5-methylmaleylacetate. 2-Chloro-5-methyl-cis-dienelactone + H2O <=> 2-Chloro-5-methylmaleylacetate (R09222, EC 3.1.1.45). Catalysed by carboxymethylenebutenolidase: LODBEIA_P28930.
  (R)-Lactate <=> Methylglyoxal. (R)-Lactate <=> Methylglyoxal + H2O (R09796, EC 4.2.1.130). Catalysed by D-lactate dehydratase: LODBEIA_P23630 (92207559), LODBEIA_P23690 (92207565).

Modules complete in this genome
  Pentose phosphate pathway (Pentose phosphate cycle) (M00004)
  Pentose phosphate pathway, oxidative phase, glucose-6P => ribulose-5P (M00006)
  Pentose phosphate pathway, non-oxidative phase, fructose-6P => ribose-5P (M00007)
  Assimilatory sulfate reduction, sulfate => H2S (M00176)
